One subsystem of SRR9275068.asm1 (Gibbons-Lab/2021_microbiome_course_data), a genome-scale metabolic model of an organism or community that the file does not name: 3 reactions and 2 genes.
The model file names no subsystems; reactions are grouped by the subsystem or pathway that their identifiers have in BiGG, VMH, KEGG or MetaCyc, so a group may be only a fragment of its pathway.

- D-Galactose 6-phosphate ⇌ D-Tagatose 6-phosphate in the cytosol. Galactose-6-phosphate isomerase, no gene assigned.
- Alpha-D-Galactose 1-phosphate + H+ + UTP ⇌ Diphosphate + UDPgalactose in the cytosol. Galactose 1 phosphate uridylyltransferase (EC 2.7.7.10, 2.7.7.64), encoded by k141_38_6.
- H2O + Raffinose → D-Galactose + Sucrose in the cytosol. Raffinose galactohydrolase (EC 3.2.1.22), encoded by k141_24_7.

Subsystem: Galactose metabolism